Novobiocin biosynthesis in Mannheimia haemolytica USDA-ARS-USMARC-183
Subsystem of Path2Models BMID000000142755, a genome-scale metabolic model of Mannheimia haemolytica USDA-ARS-USMARC-183. It holds 2 reactions and 3 genes.
The model assigns no subsystems; reactions are grouped by the KEGG pathway of their KEGG reaction, so a group may be only a fragment of its pathway. Arrows are two-way because the pipeline did not curate directions.

1. L-tyrosine:2-oxoglutarate aminotransferase (MNXR32524_i), EC 2.6.1.1, 2.6.1.5, 2.6.1.57, 2.6.1.9
   2-oxoglutarate + L-tyrosine zwitterion <-> 3-(4-hydroxyphenyl)pyruvate + L-glutamate  (intracellular)
   Genes: D650_15890 or D650_4600

2. Prephenate:NAD+ oxidoreductase(decarboxylating) (MNXR4402_i), EC 1.3.1.12, 1.3.1.43, 1.3.1.52
   prephenate + NAD(+) <-> NADH(2-) + CO(2) + 3-(4-hydroxyphenyl)pyruvate  (intracellular)
   Genes: D650_7280

Genes: D650_15890, D650_4600, D650_7280